# Microbial metabolism in diverse environments - Trichoderma asperellum (part 1 of 2)
KEGG pathway tasp01120
Organism: Trichoderma asperellum (Eukaryotes > Fungi > Ascomycetes > Sordariomycetes)
The steps and any description are KEGG's general ones. This genome's genes are matched to them by orthology.
Class: Pathway map

Pentose phosphate pathway (Pentose phosphate cycle) (module M00004, complete in this genome):
Step 1: beta-D-Glucose 6-phosphate <=> D-Glucono-1,5-lactone 6-phosphate. beta-D-Glucose 6-phosphate + NADP+ <=> D-Glucono-1,5-lactone 6-phosphate + NADPH + H+ (R02736, EC 1.1.1.363, 1.1.1.49). Catalysed by glucose-6-phosphate 1-dehydrogenase: TrAFT101_003458 (36611524). Alternatively: beta-D-Glucose 6-phosphate + NAD+ <=> D-Glucono-1,5-lactone 6-phosphate + NADH + H+ (R10907, EC 1.1.1.363). Catalysed by glucose-6-phosphate 1-dehydrogenase: TrAFT101_003458.
Step 2: D-Glucono-1,5-lactone 6-phosphate <=> 6-Phospho-D-gluconate. D-Glucono-1,5-lactone 6-phosphate + H2O <=> 6-Phospho-D-gluconate (R02035, EC 3.1.1.31). Catalysed by 6-phosphogluconolactonase: TrAFT101_001748 (36608050).
Step 3: 6-Phospho-D-gluconate <=> D-Ribulose 5-phosphate. 6-Phospho-D-gluconate + NADP+ <=> D-Ribulose 5-phosphate + CO2 + NADPH + H+ (R01528, EC 1.1.1.44). Catalysed by 6-phosphogluconate dehydrogenase: TrAFT101_003865 (36610557), GND1 (36613179). Alternatively: 6-Phospho-D-gluconate + NAD+ <=> D-Ribulose 5-phosphate + CO2 + NADH + H+ (R10221, EC 1.1.1.343). Catalysed by 6-phosphogluconate dehydrogenase: TrAFT101_003865, GND1.
Step 4: D-Ribulose 5-phosphate <=> D-Xylulose 5-phosphate (R01529, EC 5.1.3.1). Catalysed by ribulose-phosphate 3-epimerase: TrAFT101_007700 (36619019).
Step 5: From the product of step 3: D-Ribulose 5-phosphate <=> D-Ribose 5-phosphate. D-Ribose 5-phosphate <=> D-Ribulose 5-phosphate (R01056, EC 5.3.1.6). Catalysed by ribose 5-phosphate isomerase A: TrAFT101_001805 (36607922); ribose 5-phosphate isomerase B: DERI1 (36618385).
Step 6: D-Ribose 5-phosphate + D-Xylulose 5-phosphate <=> Sedoheptulose 7-phosphate + D-Glyceraldehyde 3-phosphate. Sedoheptulose 7-phosphate + D-Glyceraldehyde 3-phosphate <=> D-Ribose 5-phosphate + D-Xylulose 5-phosphate (R01641, EC 2.2.1.1). Catalysed by transketolase: TKL1 (36611536).
Step 7: Sedoheptulose 7-phosphate + D-Glyceraldehyde 3-phosphate <=> D-Erythrose 4-phosphate + D-Fructose 6-phosphate (R08575, EC 2.2.1.2). Catalysed by transaldolase: TrAFT101_010276 (36612804), TrAFT101_011893 (36618425), TrAFT101_010671 (36618686).
Step 8: D-Erythrose 4-phosphate + D-Xylulose 5-phosphate <=> D-Fructose 6-phosphate + D-Glyceraldehyde 3-phosphate. D-Fructose 6-phosphate + D-Glyceraldehyde 3-phosphate <=> D-Erythrose 4-phosphate + D-Xylulose 5-phosphate (R01067, EC 2.2.1.1). Catalysed by transketolase: TKL1.
Step 9: D-Fructose 6-phosphate <=> alpha-D-Glucose 6-phosphate. alpha-D-Glucose 6-phosphate <=> D-Fructose 6-phosphate (R13199, EC 5.3.1.9). Catalysed by glucose-6-phosphate isomerase: PGI1 (36616444).
Step 10: alpha-D-Glucose 6-phosphate <=> beta-D-Glucose 6-phosphate (R02739, EC 5.1.3.15, 5.3.1.9). Catalysed by glucose-6-phosphate 1-epimerase: TrAFT101_005358 (36613781); glucose-6-phosphate isomerase: PGI1.

Formaldehyde assimilation, xylulose monophosphate pathway (module M00344, complete in this genome):
Step 1: Formaldehyde <=> Glycerone. D-Xylulose 5-phosphate + Formaldehyde <=> D-Glyceraldehyde 3-phosphate + Glycerone (R01440, EC 2.2.1.3). Catalysed by dihydroxyacetone synthase: TrAFT101_006843 (36609024).
Step 2: Glycerone <=> Glycerone phosphate. ATP + Glycerone <=> ADP + Glycerone phosphate (R01011, EC 2.7.1.29). Catalysed by triose/dihydroxyacetone kinase / FAD-AMP lyase (cyclizing): TrAFT101_006757 (36610331), TrAFT101_005690 (36612218), TrAFT101_012051 (36614887).
Step 3: Glycerone phosphate <=> D-Fructose 1,6-bisphosphate. D-Fructose 1,6-bisphosphate <=> Glycerone phosphate + D-Glyceraldehyde 3-phosphate (R01068, EC 4.1.2.13). Catalysed by fructose-bisphosphate aldolase, class II: TrAFT101_006693 (36615226).
Step 4: D-Fructose 1,6-bisphosphate <=> D-Fructose 6-phosphate. D-Fructose 1,6-bisphosphate + H2O <=> D-Fructose 6-phosphate + Orthophosphate (R00762, EC 3.1.3.11). Catalysed by fructose-1,6-bisphosphatase I: TrAFT101_001449 (36611874).

Assimilatory sulfate reduction, sulfate => H2S (module M00176, complete in this genome):
Step 1: Sulfate <=> Adenylyl sulfate. ATP + Sulfate <=> Diphosphate + Adenylyl sulfate (R00529, EC 2.7.7.4). Catalysed by sulfate adenylyltransferase: MET3 (36612803).
Step 2: Adenylyl sulfate <=> 3'-Phosphoadenylyl sulfate. ATP + Adenylyl sulfate <=> ADP + 3'-Phosphoadenylyl sulfate (R00509, EC 2.7.1.25). Catalysed by adenylylsulfate kinase: TrAFT101_007516 (36615207).
Step 3: 3'-Phosphoadenylyl sulfate <=> Sulfite. Thioredoxin + 3'-Phosphoadenylyl sulfate <=> Thioredoxin disulfide + Sulfite + Adenosine 3',5'-bisphosphate (R02021, EC 1.8.4.8). Catalysed by phosphoadenosine phosphosulfate reductase: TrAFT101_009909 (36608319).
Step 4: Sulfite <=> Hydrogen sulfide. Hydrogen sulfide + 3 NADP+ + 3 H2O <=> Sulfite + 3 NADPH + 3 H+ (R00858, EC 1.8.1.2). Catalysed by sulfite reductase (NADPH) flavoprotein alpha-component: TrAFT101_002809 (36615955); sulfite reductase (NADPH) hemoprotein beta-component: TrAFT101_005130 (36608666).

Galacturonate degradation, fungi, galacturonate => glycerol (module M00630, complete in this genome):
Step 1: D-Galacturonate <=> L-Galactonate. L-Galactonate + NADP+ <=> D-Galacturonate + NADPH + H+ (R07676, EC 1.1.1.365, 1.1.1.-). Catalysed by D-galacturonate reductase: TrAFT101_008624 (36608079); D-galacturonate reductase: GAR1_1 (36607497). Alternatively: L-Galactonate + NAD+ <=> D-Galacturonate + NADH + H+ (R10565, EC 1.1.1.-). Catalysed by D-galacturonate reductase: TrAFT101_008624.
Step 2: L-Galactonate <=> 2-Dehydro-3-deoxy-L-galactonate. L-Galactonate <=> 2-Dehydro-3-deoxy-L-galactonate + H2O (R10532, EC 4.2.1.146). Catalysed by L-galactonate dehydratase: LGD1_1 (36607139), LGD1_2 (36611155).
Step 3: 2-Dehydro-3-deoxy-L-galactonate <=> L-Glyceraldehyde. 2-Dehydro-3-deoxy-L-galactonate <=> Pyruvate + L-Glyceraldehyde (R10550, EC 4.1.2.54). Catalysed by L-threo-3-deoxy-hexylosonate aldolase: LGA1 (36616285).
Step 4: L-Glyceraldehyde <=> Glycerol. L-Glyceraldehyde + NADPH + H+ <=> Glycerol + NADP+ (R10563, EC 1.1.1.372). Catalysed by L-glyceraldehyde reductase: GLD1_3 (36612552), GLD1_1 (36616029).

Reductive pentose phosphate cycle (Calvin cycle) (module M00165, partly present):
Step 1: CO2 + D-Ribulose 1,5-bisphosphate <=> 3-Phospho-D-glycerate. Reaction R00024. No gene is listed for this step.
Step 2: 3-Phospho-D-glycerate <=> 3-Phospho-D-glyceroyl phosphate. ATP + 3-Phospho-D-glycerate <=> ADP + 3-Phospho-D-glyceroyl phosphate (R01512, EC 2.7.2.3). Catalysed by phosphoglycerate kinase: PGK1 (36610993).
Step 3: 3-Phospho-D-glyceroyl phosphate <=> D-Glyceraldehyde 3-phosphate. D-Glyceraldehyde 3-phosphate + Orthophosphate + NAD+ <=> 3-Phospho-D-glyceroyl phosphate + NADH + H+ (R01061, EC 1.2.1.12). Catalysed by glyceraldehyde 3-phosphate dehydrogenase (phosphorylating): GPD1 (36616149).
Step 4: D-Glyceraldehyde 3-phosphate <=> Glycerone phosphate (R01015, EC 5.3.1.1). Catalysed by triosephosphate isomerase (TIM): TrAFT101_006759 (36610332), TPI1 (36614044).
Step 5: D-Glyceraldehyde 3-phosphate + Glycerone phosphate <=> D-Fructose 1,6-bisphosphate. Reaction R01068 (TrAFT101_006693), as in step 3 of module M00344.
Step 6: D-Fructose 1,6-bisphosphate <=> D-Fructose 6-phosphate. Reaction R00762 (TrAFT101_001449), as in step 4 of module M00344.
Step 7: D-Fructose 6-phosphate + D-Glyceraldehyde 3-phosphate <=> D-Erythrose 4-phosphate + D-Xylulose 5-phosphate. Reaction R01067 (TKL1), as in step 8 of module M00004.
Step 8: D-Erythrose 4-phosphate + Glycerone phosphate <=> Sedoheptulose 1,7-bisphosphate. Sedoheptulose 1,7-bisphosphate <=> Glycerone phosphate + D-Erythrose 4-phosphate (R01829, EC 4.1.2.13). Catalysed by fructose-bisphosphate aldolase, class II: TrAFT101_006693.
Step 9: From the product of step 7: D-Erythrose 4-phosphate + D-Fructose 6-phosphate <=> Sedoheptulose 7-phosphate + D-Glyceraldehyde 3-phosphate. Reaction R08575 (TrAFT101_010276, TrAFT101_011893, TrAFT101_010671), as in step 7 of module M00004.
Step 10: From the product of step 8: Sedoheptulose 1,7-bisphosphate <=> Sedoheptulose 7-phosphate. Sedoheptulose 1,7-bisphosphate + H2O <=> Sedoheptulose 7-phosphate + Orthophosphate (R01845, EC 3.1.3.37). Catalysed by sedoheptulose-bisphosphatase: TrAFT101_009203 (36617323).
Step 11: Sedoheptulose 7-phosphate + D-Glyceraldehyde 3-phosphate <=> D-Ribose 5-phosphate + D-Xylulose 5-phosphate. Reaction R01641 (TKL1), as in step 6 of module M00004.
Step 12: D-Ribose 5-phosphate <=> D-Ribulose 5-phosphate. Reaction R01056 (TrAFT101_001805, DERI1), as in step 5 of module M00004.
Step 13: From the product of step 11: D-Xylulose 5-phosphate <=> D-Ribulose 5-phosphate. Reaction R01529 (TrAFT101_007700), as in step 4 of module M00004.
Step 14: D-Ribulose 5-phosphate <=> D-Ribulose 1,5-bisphosphate. Reaction R01523. No gene is listed for this step.

C4-dicarboxylic acid cycle, phosphoenolpyruvate carboxykinase type (module M00170, partly present):
Step 1: Phosphoenolpyruvate <=> Oxaloacetate. Reaction R00345. No gene is listed for this step.
Step 2: Oxaloacetate <=> L-Aspartate. L-Aspartate + 2-Oxoglutarate <=> Oxaloacetate + L-Glutamate (R00355, EC 2.6.1.1). Catalysed by aspartate aminotransferase, cytoplasmic: TrAFT101_000910 (36607590), TrAFT101_000049 (36611230), TrAFT101_000112 (36614591); aspartate aminotransferase, mitochondrial: GOT2 (36615351).
Step 3: L-Aspartate <=> Oxaloacetate. Reaction R00355 (TrAFT101_000910, TrAFT101_000049, TrAFT101_000112, GOT2), as in step 2 of module M00170.
Step 4: Oxaloacetate <=> Phosphoenolpyruvate. ATP + Oxaloacetate <=> ADP + Phosphoenolpyruvate + CO2 (R00341, EC 4.1.1.49). Catalysed by phosphoenolpyruvate carboxykinase (ATP): ACU6 (36607727).

Assimilatory nitrate reduction, nitrate => ammonia (module M00531, partly present):
Step 1: Nitrate <=> Nitrite. Reaction R00791 or R00794 or R00796 or R00798. No gene is listed for this step.
Step 2: Nitrite <=> Ammonia. Ammonia + 3 NAD+ + 2 H2O <=> Nitrite + 3 NADH + 3 H+ (R00787, EC 1.7.1.4). Catalysed by nitrite reductase (NAD(P)H): TrAFT101_010745 (36617469). Alternatively: Ammonia + 3 NADP+ + 2 H2O <=> Nitrite + 3 NADPH + 3 H+ (R00789, EC 1.7.1.4). Catalysed by nitrite reductase (NAD(P)H): TrAFT101_010745.

Further reactions:
Acetyl-CoA <=> Malonyl-CoA. ATP + Acetyl-CoA + HCO3- <=> ADP + Orthophosphate + Malonyl-CoA (R00742, EC 6.4.1.2). Catalysed by acetyl-CoA carboxylase / biotin carboxylase 1: CUT6 (36613097).
3-Hydroxypropionyl-CoA <=> Propenoyl-CoA. 3-Hydroxypropionyl-CoA <=> Propenoyl-CoA + H2O (R03045, EC 4.2.1.17). Catalysed by enoyl-CoA hydratase: TrAFT101_003994 (36607217), TrAFT101_009740 (36616418).
Succinate <=> Fumarate. Quinone + Succinate <=> Hydroquinone + Fumarate (R02164, EC 1.3.5.1). Catalysed by succinate dehydrogenase (ubiquinone) flavoprotein subunit: SDH1 (36607263); succinate dehydrogenase (ubiquinone) iron-sulfur subunit: SDH2 (36615393); succinate dehydrogenase (ubiquinone) cytochrome b560 subunit: TrAFT101_008517 (36618033); succinate dehydrogenase (ubiquinone) membrane anchor subunit: TrAFT101_005607 (36617005).
Fumarate <=> (S)-Malate. (S)-Malate <=> Fumarate + H2O (R01082, EC 4.2.1.2). Catalysed by fumarate hydratase, class II: TrAFT101_007529 (36608873).
Crotonoyl-CoA <=> (S)-3-Hydroxybutanoyl-CoA. (S)-3-Hydroxybutanoyl-CoA <=> Crotonoyl-CoA + H2O (R03026, EC 4.2.1.17). Catalysed by enoyl-CoA hydratase: TrAFT101_003994, TrAFT101_009740.
(S)-3-Hydroxybutanoyl-CoA <=> Acetoacetyl-CoA. (S)-3-Hydroxybutanoyl-CoA + NAD+ <=> Acetoacetyl-CoA + NADH + H+ (R01975, EC 1.1.1.35). Catalysed by 3-hydroxyacyl-CoA dehydrogenase: TrAFT101_006380 (36609907), TrAFT101_011755 (36610360).
Acetoacetyl-CoA <=> Acetyl-CoA. 2 Acetyl-CoA <=> CoA + Acetoacetyl-CoA (R00238, EC 2.3.1.9). Catalysed by acetyl-CoA C-acetyltransferase: TrAFT101_000892 (36610020), ERG10 (36610855).
Pyruvate <=> Phosphoenolpyruvate. ATP + Pyruvate + H2O <=> AMP + Phosphoenolpyruvate + Orthophosphate (R00199, EC 2.7.9.2). Catalysed by pyruvate, water dikinase: TrAFT101_001425 (36614564).
Pyruvate <=> Oxaloacetate. ATP + Pyruvate + HCO3- <=> ADP + Orthophosphate + Oxaloacetate (R00344, EC 6.4.1.1). Catalysed by pyruvate carboxylase: TrAFT101_003783 (36615654).
Oxaloacetate <=> (S)-Malate. (S)-Malate + NAD+ <=> Oxaloacetate + NADH + H+ (R00342, EC 1.1.1.37). Catalysed by malate dehydrogenase: TrAFT101_011452 (36611045), MDH1 (36616845).
2-Oxoglutarate <=> Isocitrate. Isocitrate + NADP+ <=> 2-Oxoglutarate + CO2 + NADPH + H+ (R00267, EC 1.1.1.42). Catalysed by isocitrate dehydrogenase: TrAFT101_006193 (36608442).
Isocitrate <=> cis-Aconitate. Isocitrate <=> cis-Aconitate + H2O (R01900, EC 4.2.1.3). Catalysed by aconitate hydratase: TrAFT101_003323 (36616045).
cis-Aconitate <=> Citrate. Citrate <=> cis-Aconitate + H2O (R01325, EC 4.2.1.3). Catalysed by aconitate hydratase: TrAFT101_003323.
Citrate <=> Acetyl-CoA. ATP + Citrate + CoA <=> ADP + Orthophosphate + Acetyl-CoA + Oxaloacetate (R00352, EC 2.3.3.8). Catalysed by ATP citrate (pro-S)-lyase: TrAFT101_003551 (36611501), TrAFT101_003548 (36615696).
2-Oxoglutarate + Acetyl-CoA <=> (R)-2-Hydroxybutane-1,2,4-tricarboxylate. Acetyl-CoA + H2O + 2-Oxoglutarate <=> (R)-2-Hydroxybutane-1,2,4-tricarboxylate + CoA (R00271, EC 2.3.3.14). Catalysed by homocitrate synthase: LYS21 (36614917).
(R)-2-Hydroxybutane-1,2,4-tricarboxylate <=> (Z)-But-1-ene-1,2,4-tricarboxylate. (R)-2-Hydroxybutane-1,2,4-tricarboxylate <=> (Z)-But-1-ene-1,2,4-tricarboxylate + H2O (R03444, EC 4.2.1.-). Catalysed by homoaconitase: TrAFT101_006980 (90966786).
(Z)-But-1-ene-1,2,4-tricarboxylate <=> Homoisocitrate. Homoisocitrate <=> (Z)-But-1-ene-1,2,4-tricarboxylate + H2O (R04371, EC 4.2.1.36). Catalysed by homoaconitate hydratase: LYS4 (36612066).
Homoisocitrate <=> 2-Oxoadipate. Homoisocitrate + NAD+ <=> 2-Oxoadipate + CO2 + NADH + H+ (R01934, EC 1.1.1.87). Catalysed by homoisocitrate dehydrogenase: LYS12 (36619307).
Oxaloacetate + Acetyl-CoA <=> Citrate. Citrate + CoA <=> Acetyl-CoA + H2O + Oxaloacetate (R00351, EC 2.3.3.1, 2.3.3.5). Catalysed by citrate synthase: CIT1 (36612334), TrAFT101_008458 (36618909); 2-methylcitrate synthase: TrAFT101_010843 (36611077).
Isocitrate <=> Oxalosuccinate. Isocitrate + NADP+ <=> Oxalosuccinate + NADPH + H+ (R01899, EC 1.1.1.42). Catalysed by isocitrate dehydrogenase: TrAFT101_006193.
Oxalosuccinate <=> 2-Oxoglutarate. Oxalosuccinate <=> 2-Oxoglutarate + CO2 (R00268, EC 1.1.1.42). Catalysed by isocitrate dehydrogenase: TrAFT101_006193.
2-Oxoglutarate <=> L-Glutamate. L-Glutamate + NADP+ + H2O <=> 2-Oxoglutarate + Ammonia + NADPH + H+ (R00248, EC 1.4.1.4). Catalysed by glutamate dehydrogenase (NADP+): GDH2 (36618899).
5-Oxopentanoate <=> Glutarate. 5-Oxopentanoate + NAD+ + H2O <=> Glutarate + NADH + H+ (R02401, EC 1.2.1.20). Catalysed by succinate-semialdehyde dehydrogenase / glutarate-semialdehyde dehydrogenase: TrAFT101_007400 (36613842), TrAFT101_011341 (36613964), TrAFT101_008524 (36614965), TrAFT101_005800 (36618963).
Glutaryl-CoA <=> Crotonoyl-CoA. Glutaryl-CoA + Electron-transferring flavoprotein <=> Crotonoyl-CoA + Reduced electron-transferring flavoprotein + CO2 (R02488, EC 1.3.8.6). Catalysed by glutaryl-CoA dehydrogenase: TrAFT101_002746 (36607803).
Glycine <=> L-Serine. 5,10-Methylenetetrahydrofolate + Glycine + H2O <=> Tetrahydrofolate + L-Serine (R00945, EC 2.1.2.1). Catalysed by glycine hydroxymethyltransferase: CBS2 (36615897), TrAFT101_002963 (36618863).
L-Serine <=> Hydroxypyruvate. L-Serine + Glyoxylate <=> Hydroxypyruvate + Glycine (R00588, EC 2.6.1.45). Catalysed by alanine-glyoxylate transaminase / serine-glyoxylate transaminase / serine-pyruvate transaminase: TrAFT101_004208 (36615584).
Hydroxypyruvate <=> D-Glycerate. D-Glycerate + NAD+ <=> Hydroxypyruvate + NADH + H+ (R01388, EC 1.1.1.26). Catalysed by glyoxylate reductase: TrAFT101_010477 (36609487), TrAFT101_011390 (90967280).
2-Phospho-D-glycerate <=> Phosphoenolpyruvate. 2-Phospho-D-glycerate <=> Phosphoenolpyruvate + H2O (R00658, EC 4.2.1.11). Catalysed by enolase 1/2/3: TrAFT101_006446 (36611224), TrAFT101_007496 (36618350).
5-Carboxy-2-pentenoyl-CoA <=> (3S)-3-Hydroxyadipyl-CoA. 5-Carboxy-2-pentenoyl-CoA + H2O <=> (3S)-3-Hydroxyadipyl-CoA (R06942, EC 4.2.1.17). Catalysed by enoyl-CoA hydratase: TrAFT101_003994, TrAFT101_009740.
(3S)-3-Hydroxyadipyl-CoA <=> 3-Oxoadipyl-CoA. (3S)-3-Hydroxyadipyl-CoA + NAD+ <=> 3-Oxoadipyl-CoA + NADH + H+ (R06941, EC 1.1.1.157, 1.1.1.35). Catalysed by 3-hydroxyacyl-CoA dehydrogenase: TrAFT101_006380, TrAFT101_011755; 3-hydroxybutyryl-CoA dehydrogenase: TrAFT101_008809 (36610759).
Pyruvate <=> L-Alanine. L-Alanine + 2-Oxoglutarate <=> Pyruvate + L-Glutamate (R00258, EC 2.6.1.2). Catalysed by alanine transaminase: TrAFT101_002674 (36607726).
Acetate <=> Acetyl phosphate. ATP + Acetate <=> ADP + Acetyl phosphate (R00315, EC 2.7.2.1). Catalysed by acetate kinase: TrAFT101_003415 (36607259).
Acetate <=> Acetyl-CoA. ATP + Acetate + CoA <=> AMP + Diphosphate + Acetyl-CoA (R00235, EC 6.2.1.1). Catalysed by acetyl-CoA synthetase: ACU5 (36607909), TrAFT101_011427 (36615289).
Formate + Tetrahydrofolate <=> 10-Formyltetrahydrofolate. Tetrahydrofolate + Formate + ATP <=> ADP + Orthophosphate + 10-Formyltetrahydrofolate (R00943, EC 6.3.4.3). Catalysed by methylenetetrahydrofolate dehydrogenase (NADP+) / methenyltetrahydrofolate cyclohydrolase / formyltetrahydrofolate synthetase: TrAFT101_004153 (36607349).
10-Formyltetrahydrofolate <=> 5,10-Methenyltetrahydrofolate. 5,10-Methenyltetrahydrofolate + H2O <=> 10-Formyltetrahydrofolate + H+ (R01655, EC 3.5.4.9). Catalysed by methylenetetrahydrofolate dehydrogenase (NADP+) / methenyltetrahydrofolate cyclohydrolase / formyltetrahydrofolate synthetase: TrAFT101_004153.
5,10-Methenyltetrahydrofolate <=> 5,10-Methylenetetrahydrofolate. 5,10-Methylenetetrahydrofolate + NADP+ <=> 5,10-Methenyltetrahydrofolate + NADPH (R01220, EC 1.5.1.5). Catalysed by methylenetetrahydrofolate dehydrogenase (NADP+) / methenyltetrahydrofolate cyclohydrolase / formyltetrahydrofolate synthetase: TrAFT101_004153.
(2R)-3-Sulfolactate <=> 3-Sulfopyruvate. (2R)-3-Sulfolactate + NAD+ <=> 3-Sulfopyruvate + NADH + H+ (R07136, EC 1.1.1.37). Catalysed by malate dehydrogenase: TrAFT101_011452, MDH1.
D-Galactonate <=> 2-Dehydro-3-deoxy-D-galactonate. D-Galactonate <=> 2-Dehydro-3-deoxy-D-galactonate + H2O (R03033, EC 4.2.1.6). Catalysed by galactonate dehydratase: TrAFT101_010354 (36609537).
L-Aspartate <=> 4-Phospho-L-aspartate. ATP + L-Aspartate <=> ADP + 4-Phospho-L-aspartate (R00480, EC 2.7.2.4). Catalysed by aspartate kinase: TrAFT101_009023 (36609754).
4-Phospho-L-aspartate <=> L-Aspartate 4-semialdehyde. L-Aspartate 4-semialdehyde + Orthophosphate + NADP+ <=> 4-Phospho-L-aspartate + NADPH + H+ (R02291, EC 1.2.1.11). Catalysed by aspartate-semialdehyde dehydrogenase: TrAFT101_002526 (36611731).
3-Oxopropanoate <=> Acetyl-CoA. 3-Oxopropanoate + CoA + NAD+ <=> Acetyl-CoA + CO2 + NADH + H+ (R00705, EC 1.2.1.18, 1.2.1.27). Catalysed by malonate-semialdehyde dehydrogenase (acetylating) / methylmalonate-semialdehyde dehydrogenase: TrAFT101_001641 (36607940).
3-Oxopropanoate <=> Acetyl-CoA. 3-Oxopropanoate + CoA + NADP+ <=> Acetyl-CoA + CO2 + NADPH + H+ (R00706, EC 1.2.1.18). Catalysed by malonate-semialdehyde dehydrogenase (acetylating) / methylmalonate-semialdehyde dehydrogenase: TrAFT101_001641.
D-Fructose 6-phosphate <=> D-Fructose 1,6-bisphosphate. ATP + D-Fructose 6-phosphate <=> ADP + D-Fructose 1,6-bisphosphate (R00756, EC 2.7.1.11). Catalysed by 6-phosphofructokinase 1: TrAFT101_009931 (36608389).
(S)-Malate <=> Pyruvate + CO2. (S)-Malate + NADP+ <=> Pyruvate + CO2 + NADPH + H+ (R00216, EC 1.1.1.40). Catalysed by malate dehydrogenase (oxaloacetate-decarboxylating)(NADP+): TrAFT101_008884 (36614853).
Catechol <=> cis,cis-Muconate. Catechol + Oxygen <=> cis,cis-Muconate (R00817, EC 1.13.11.1). Catalysed by catechol 1,2-dioxygenase: TrAFT101_005499 (36610382), TrAFT101_001490 (36610691).
2-Methylcitrate <=> (Z)-But-2-ene-1,2,3-tricarboxylate. 2-Methylcitrate <=> (Z)-But-2-ene-1,2,3-tricarboxylate + H2O (R04424, EC 4.2.1.79). Catalysed by 2-methylcitrate dehydratase: PDH1 (36617706).
Acetaldehyde <=> Acetate. Acetaldehyde + NAD+ + H2O <=> Acetate + NADH + H+ (R00710, EC 1.2.1.3). Catalysed by aldehyde dehydrogenase (NAD+): TrAFT101_004281 (36607234), CLAH10 (36608699), TrAFT101_010791 (36610396), TrAFT101_011752 (36611815), TrAFT101_010722 (36612562), TrAFT101_009449 (36613996), TrAFT101_010820 (36619092).
Glycolate <=> Glyoxylate. Glycolate + Oxygen <=> Glyoxylate + Hydrogen peroxide (R00475, EC 1.1.3.15). Catalysed by (S)-2-hydroxy-acid oxidase: FUB8_1 (36617543).
Glycolate <=> Glyoxylate. Glycolate + NAD+ <=> Glyoxylate + NADH + H+ (R00717, EC 1.1.1.26). Catalysed by glyoxylate reductase: TrAFT101_010477, TrAFT101_011390.
3-Hydroxypropanoate <=> 3-Oxopropanoate. 3-Hydroxypropanoate + NAD+ <=> 3-Oxopropanoate + NADH + H+ (R01608, EC 1.1.1.59). Catalysed by 3-hydroxyisobutyrate/3-hydroxypropionate dehydrogenase: TrAFT101_008011 (36616720).
Succinate <=> Succinyl-CoA. ITP + Succinate + CoA <=> IDP + Orthophosphate + Succinyl-CoA (R00727, EC 6.2.1.4). Catalysed by succinyl-CoA synthetase alpha subunit: TrAFT101_002429 (36610637), TCA8 (36617315); succinyl-CoA synthetase beta subunit: TCA9 (36617146), TrAFT101_002435 (36617806).
Fumarate + Acetoacetate <=> 4-Fumarylacetoacetate. Acetoacetate + Fumarate <=> 4-Fumarylacetoacetate + H2O (R01364, EC 3.7.1.2). Catalysed by fumarylacetoacetase: TrAFT101_002876 (36607836).
(S)-Malate <=> Glyoxylate. (S)-Malate + CoA <=> Acetyl-CoA + H2O + Glyoxylate (R00472, EC 2.3.3.9). Catalysed by malate synthase: ACU9 (36607656).
Pyruvate <=> Phosphoenolpyruvate. ATP + Pyruvate <=> ADP + Phosphoenolpyruvate (R00200, EC 2.7.1.40). Catalysed by pyruvate kinase: PKI1 (36618497).
Pyruvate <=> Acetyl-CoA. Pyruvate + CoA + NAD+ <=> Acetyl-CoA + CO2 + NADH + H+ (R00209, EC 1.2.1.104). Catalysed by pyruvate dehydrogenase E1 component subunit alpha: PDA1 (36619428); pyruvate dehydrogenase E1 component subunit beta: PDB1 (36610593); dihydrolipoyl dehydrogenase: DLD1 (36614535); pyruvate dehydrogenase E2 component (dihydrolipoyllysine-residue acetyltransferase): MRP3 (36607850).
Pyruvate + Succinate semialdehyde <=> 2,4-Dihydroxyhept-2-enedioate. Succinate semialdehyde + Pyruvate <=> 2,4-Dihydroxyhept-2-enedioate (R01647, EC 4.1.2.52). Catalysed by 4-hydroxy-2-oxoheptanedioate aldolase: TrAFT101_005583 (36609242), TrAFT101_007402 (36609436), TrAFT101_007157 (36609481), TrAFT101_000114 (36619133).
Succinate semialdehyde <=> Succinate. Succinate semialdehyde + NAD+ + H2O <=> Succinate + NADH + H+ (R00713, EC 1.2.1.16). Catalysed by succinate-semialdehyde dehydrogenase / glutarate-semialdehyde dehydrogenase: TrAFT101_007400, TrAFT101_011341, TrAFT101_008524, TrAFT101_005800.
Succinate semialdehyde <=> Succinate. Succinate semialdehyde + NADP+ + H2O <=> Succinate + NADPH + H+ (R00714, EC 1.2.1.16, 1.2.1.79). Catalysed by succinate-semialdehyde dehydrogenase / glutarate-semialdehyde dehydrogenase: TrAFT101_007400, TrAFT101_011341, TrAFT101_008524, TrAFT101_005800.
(S)-3-Hydroxybutanoyl-CoA <=> Acetoacetyl-CoA. (S)-3-Hydroxybutanoyl-CoA + NADP+ <=> Acetoacetyl-CoA + NADPH + H+ (R01976, EC 1.1.1.157). Catalysed by 3-hydroxybutyryl-CoA dehydrogenase: TrAFT101_008809.
4-Methylcatechol <=> 3-Methyl-cis,cis-hexadienedioate. 4-Methylcatechol + Oxygen <=> 3-Methyl-cis,cis-hexadienedioate (R05299, EC 1.13.11.1). Catalysed by catechol 1,2-dioxygenase: TrAFT101_005499, TrAFT101_001490.
L-Glutamate <=> L-Glutamine. 2 L-Glutamate + NAD+ <=> L-Glutamine + 2-Oxoglutarate + NADH + H+ (R00093, EC 1.4.1.14). Catalysed by glutamate synthase (NADH): GLT1 (36612333).
L-Glutamate <=> 2-Oxoglutarate. L-Glutamate + NAD+ + H2O <=> 2-Oxoglutarate + Ammonia + NADH + H+ (R00243, EC 1.4.1.2). Catalysed by glutamate dehydrogenase: GDH1 (36609136).
2-Oxoglutarate <=> Succinyl-CoA. 2-Oxoglutarate + CoA + NAD+ <=> Succinyl-CoA + CO2 + NADH + H+ (R08549, EC 1.2.1.105). Catalysed by 2-oxoglutarate dehydrogenase E1 component: KGD1 (36615376); dihydrolipoyl dehydrogenase: DLD1; 2-oxoglutarate dehydrogenase E2 component (dihydrolipoamide succinyltransferase): KGD2 (36617890).
L-Glutamate <=> 4-Aminobutanoate. L-Glutamate <=> 4-Aminobutanoate + CO2 (R00261, EC 4.1.1.15). Catalysed by glutamate decarboxylase: TrAFT101_002994 (36607659), TrAFT101_004818 (36618262).
4-Aminobutanoate <=> Succinate semialdehyde. 4-Aminobutanoate + 2-Oxoglutarate <=> Succinate semialdehyde + L-Glutamate (R01648, EC 2.6.1.19). Catalysed by 4-aminobutyrate aminotransferase / (S)-3-amino-2-methylpropionate transaminase: TrAFT101_010014 (36608410), TrAFT101_008525 (36618031).
L-Glutamate <=> L-Glutamyl-tRNA(Glu). tRNA(Glu) + L-Glutamate + ATP <=> L-Glutamyl-tRNA(Glu) + Diphosphate + AMP (R05578, EC 6.1.1.17). Catalysed by glutamyl-tRNA synthetase: TrAFT101_008454 (36610781), TrAFT101_011643 (36618453).
(S)-4-Amino-5-oxopentanoate <=> 5-Aminolevulinate. 5-Aminolevulinate <=> (S)-4-Amino-5-oxopentanoate (R02272, EC 5.4.3.8). Catalysed by glutamate-1-semialdehyde 2,1-aminomutase: TrAFT101_007200 (36618581).
5-Aminolevulinate <=> Porphobilinogen. 2 5-Aminolevulinate <=> Porphobilinogen + 2 H2O (R00036, EC 4.2.1.24). Catalysed by porphobilinogen synthase: HEM2 (36619368).
Porphobilinogen <=> Hydroxymethylbilane. 4 Porphobilinogen + H2O <=> Hydroxymethylbilane + 4 Ammonia (R00084, EC 2.5.1.61). Catalysed by hydroxymethylbilane synthase: TrAFT101_006083 (36610869), TrAFT101_008312 (36618047).
Hydroxymethylbilane <=> Uroporphyrinogen III. Hydroxymethylbilane <=> Uroporphyrinogen III + H2O (R03165, EC 4.2.1.75). Catalysed by uroporphyrinogen-III synthase: TrAFT101_003287 (36607719).
Uroporphyrinogen III <=> Precorrin 2. 2 S-Adenosyl-L-methionine + Uroporphyrinogen III <=> 2 S-Adenosyl-L-homocysteine + Precorrin 2 (R03194, EC 2.1.1.107). Catalysed by uroporphyrin-III C-methyltransferase: TrAFT101_009905 (36608355).
Precorrin 2 <=> Sirohydrochlorin. Precorrin 2 + NAD+ <=> Sirohydrochlorin + NADH + H+ (R03947, EC 1.3.1.76). Catalysed by precorrin-2 dehydrogenase / sirohydrochlorin ferrochelatase: TrAFT101_002096 (36616175).
Isocitrate <=> Glyoxylate. Isocitrate <=> Succinate + Glyoxylate (R00479, EC 4.1.3.1). Catalysed by isocitrate/methylisocitrate lyase: TrAFT101_010842 (36609350), ICL1 (36611407).
Isocitrate <=> 2-Oxoglutarate. Isocitrate + NAD+ <=> 2-Oxoglutarate + CO2 + NADH + H+ (R00709, EC 1.1.1.41). Catalysed by isocitrate dehydrogenase (NAD+): IDH2 (36607485), IDH1 (36614298).
